A KEGG organism pathway
Organism: Cyanobacterium sp. DS4 (Prokaryotes > Bacteria > Cyanobacteriota > Cyanobacterium)
Derived from the reference map by orthology, which does not show that the pathway is active here.
Only part of this genome's gene assignments is listed here.

## Genes
* rpoB (Dongsha4_01035): DNA-directed RNA polymerase subunit beta [K03043; EC 2.7.7.6]

This pathway is RNA polymerase - Cyanobacterium sp. DS4.
KEGG pathway cyd03020
Class: Genetic Information Processing > Transcription
